# Cardiolipin Biosynthesis CL(8:0/15:0/i-15:0/i-18:0) (SMP0231869)

Organism: Homo sapiens
Category: Metabolite Pathway / Metabolic

## Description
Cardiolipin (CL) is an important component of the inner mitochondrial membrane where it constitutes about 20% of the total lipid composition. It is essential for the optimal function of numerous enzymes that are involved in mitochondrial energy metabolism (Wikipedia). Cardiolipin biosynthesis occurs mainly in the mitochondria, but there also exists an alternative synthesis route for CDP-diacylglycerol that takes place in the endoplasmic reticulum. This second route may supplement this pathway. All membrane-localized enzymes are coloured dark green in the image. First, dihydroxyacetone phosphate (or glycerone phosphate) from glycolysis is used by the cytosolic enzyme glycerol-3-phosphate dehydrogenase [NAD(+)] to synthesize sn-glycerol 3-phosphate. Second, the mitochondrial outer membrane enzyme glycerol-3-phosphate acyltransferase esterifies an acyl-group to the sn-1 position of sn-glycerol 3-phosphate to form 1-acyl-sn-glycerol 3-phosphate (lysophosphatidic acid or LPA). Third, the enzyme 1-acyl-sn-glycerol-3-phosphate acyltransferase converts LPA into phosphatidic acid (PA or 1,2-diacyl-sn-glycerol 3-phosphate) by esterifying an acyl-group to the sn-2 position of the glycerol backbone. PA is then transferred to the inner mitochondrial membrane to continue cardiolipin synthesis. Fourth, magnesium-dependent phosphatidate cytidylyltransferase catalyzes the conversion of PA into CDP-diacylglycerol. Fifth, CDP-diacylglycerol--glycerol-3-phosphate 3-phosphatidyltransferase synthesizes phosphatidylglycerophosphate (PGP). Sixth, phosphatidylglycerophosphatase and protein-tyrosine phosphatase dephosphorylates PGP to form phosphatidylglycerol (PG). Last, cardiolipin synthase catalyzes the synthesis of cardiolipin by transferring a phosphatidyl group from a second CDP-diacylglycerol to PG. It requires a divalent metal cation cofactor.

## Proteins
Glycerol-3-phosphate dehydrogenase [NAD(+)], cytoplasmic (GPD1, P21695); 1-Acyl-sn-glycerol-3-phosphate acyltransferase epsilon (AGPAT5, Q9NUQ2); Phosphatidate cytidylyltransferase 2 (CDS2, O95674); CDP-diacylglycerol--glycerol-3-phosphate 3-phosphatidyltransferase, mitochondrial (PGS1, Q32NB8); Phosphatidylglycerophosphatase and protein-tyrosine phosphatase 1 (PTPMT1, Q8WUK0); Cardiolipin synthase (CRLS1, Q9UJA2); Glycerol-3-phosphate acyltransferase

## Genes in the diagram
GPAM

## Metabolites
CDP-DG(i-15:0/i-18:0); Coenzyme A; Cytidine monophosphate; Cytidine triphosphate; Dihydroxyacetone phosphate; Glycerol 3-phosphate; Hydrogen Ion; LysoPA(8:0/0:0); NAD; NADH; Octanoyl-CoA; PA(8:0/15:0); Pentadecanoyl-CoA; PG(16:0/16:0); Phosphate; Pyrophosphate; Water

## Reactions among these elements
1. Dihydroxyacetone phosphate + NADH => Glycerol 3-phosphate + NAD; enzyme: Glycerol-3-phosphate dehydrogenase [NAD(+)], cytoplasmic (GPD1)
2. Octanoyl-CoA + Glycerol 3-phosphate => Coenzyme A + LysoPA(8:0/0:0); enzyme: Glycerol-3-phosphate acyltransferase (GPAM)
3. LysoPA(8:0/0:0) + Pentadecanoyl-CoA => Coenzyme A + PA(8:0/15:0); enzyme: 1-Acyl-sn-glycerol-3-phosphate acyltransferase epsilon

## References
PMID 16678169, PMID 21173190, PMID 22409430, PMID 16460752, PMID 24549054, PMID 7772607, PMID 14702039, PMID 17974005